A KEGG organism pathway
Organism: Sphingomonas sp. FARSPH (Prokaryotes > Bacteria > Alphaproteobacteria > Sphingomonas)
Projected from a reference pathway through KEGG orthologs, so not all of it need apply to this organism.

## Genes
* DM480_05035: 16S ribosomal RNA [K01977]
* DM480_11975: 16S ribosomal RNA [K01977]
* DM480_05020: 23S ribosomal RNA [K01980]
* DM480_11990: 23S ribosomal RNA [K01980]
* rrf (DM480_05015): 5S ribosomal RNA [K01985]
* rrf (DM480_11995): 5S ribosomal RNA [K01985]
* DM480_10690: 30S ribosomal protein S1 [K02945]
* rpsB (DM480_13750): 30S ribosomal protein S2 [K02967]
* DM480_01960: 30S ribosomal protein S3 [K02982]
* DM480_07770: 30S ribosomal protein S4 [K02986]
* DM480_01905: 30S ribosomal protein S5 [K02988]
* DM480_15200: 30S ribosomal protein S6 [K02990]
* DM480_02010: 30S ribosomal protein S7 [K02992]
* DM480_01920: 30S ribosomal protein S8 [K02994]
* DM480_00420: 30S ribosomal protein S9 [K02996]
* DM480_01995: 30S ribosomal protein S10 [K02946]
* DM480_01850: 30S ribosomal protein S11 [K02948]
* DM480_02015: 30S ribosomal protein S12 [K02950]
* DM480_01855: 30S ribosomal protein S13 [K02952]
* DM480_01925: 30S ribosomal protein S14 [K02954]
* DM480_02615: 30S ribosomal protein S15 [K02956]
* DM480_00630: 30S ribosomal protein S16 [K02959]
* DM480_01945: 30S ribosomal protein S17 [K02961]
* rpsR (DM480_15205): 30S ribosomal protein S18 [K02963]
* DM480_01970: 30S ribosomal protein S19 [K02965]
* DM480_01550: 30S ribosomal protein S20 [K02968]
* rpsU (DM480_01625): 30S ribosomal protein S21 [K02970]
* DM480_12965: 50S ribosomal protein L1 [K02863]
* DM480_01975: 50S ribosomal protein L2 [K02886]
* DM480_01990: 50S ribosomal protein L3 [K02906]
* DM480_01985: 50S ribosomal protein L4 [K02926]
* DM480_01930: 50S ribosomal protein L5 [K02931]
* DM480_01915: 50S ribosomal protein L6 [K02933]
* DM480_15210: 50S ribosomal protein L9 [K02939]
* DM480_12950: 50S ribosomal protein L10 [K02864]
* rplK (DM480_12970): 50S ribosomal protein L11 [K02867]
* DM480_12945: 50S ribosomal protein L7/L12 [K02935]
* DM480_00415: 50S ribosomal protein L13 [K02871]
* DM480_01940: 50S ribosomal protein L14 [K02874]
* DM480_01895: 50S ribosomal protein L15 [K02876]
* DM480_01955: 50S ribosomal protein L16 [K02878]
* DM480_01840: 50S ribosomal protein L17 [K02879]
* DM480_01910: 50S ribosomal protein L18 [K02881]
* DM480_00600: 50S ribosomal protein L19 [K02884]
* DM480_07470: 50S ribosomal protein L20 [K02887]
* rplU (DM480_11020): 50S ribosomal protein L21 [K02888]
* DM480_01965: 50S ribosomal protein L22 [K02890]
* DM480_01980: 50S ribosomal protein L23 [K02892]
* DM480_01935: 50S ribosomal protein L24 [K02895]
* DM480_11645: 50S ribosomal protein L25 [K02897]
* DM480_11015: 50S ribosomal protein L27 [K02899]
* DM480_08415: 50S ribosomal protein L28 [K02902]
* DM480_01950: 50S ribosomal protein L29 [K02904]
* DM480_01900: 50S ribosomal protein L30 [K02907]
* DM480_13810: 50S ribosomal protein L31 [K02909]
* DM480_07405: 50S ribosomal protein L32 [K02911]
* rpmG (DM480_07610): 50S ribosomal protein L33 [K02913]
* DM480_01480: 50S ribosomal protein L34 [K02914]
* DM480_07475: 50S ribosomal protein L35 [K02916]
* DM480_08535: 50S ribosomal protein L36 [K02919]

This pathway is Ribosome - Sphingomonas sp. FARSPH.
KEGG pathway sphf03010
Class: Genetic Information Processing > Translation
